Fatty acid activation in Saccharomyces cerevisiae S288C
Subsystem of cerevisiaeMod2accoa (notblank/Sacaromises-B-and-C), a genome-scale metabolic model of Saccharomyces cerevisiae S288C. It holds 4 reactions and 3 genes.
The model file names no subsystems; reactions are grouped by the subsystem or pathway that their identifiers have in BiGG, VMH, KEGG or MetaCyc, so a group may be only a fragment of its pathway.

1. Fatty acid  CoA ligase  hexadecanoate, EC 6.2.1.3
   ATP + CoA + Hexadecanoate (n-C16:0) <=> AMP + Palmitoyl-CoA (n-C16:0CoA) + Diphosphate  (cytosol)
   Genes: FAA1 [YOR317W] or FAA3 [YIL009W] or FAA4 [YMR246W]

2. Fatty acid  CoA ligase  hexadecenoate
   ATP + CoA + Hexadecenoate (n-C16:1) <=> AMP + Hexadecenoyl-CoA (n-C16:1CoA) + Diphosphate  (cytosol)
   Genes: FAA1 [YOR317W] or FAA3 [YIL009W] or FAA4 [YMR246W]

3. Fatty acid  CoA ligase  octadecanoate, EC 6.2.1.3
   ATP + CoA + Octadecanoate (n-C18:0) <=> AMP + Diphosphate + Stearoyl-CoA (n-C18:0CoA)  (cytosol)
   Genes: FAA1 [YOR317W] or FAA3 [YIL009W] or FAA4 [YMR246W]

4. Fatty acid  CoA ligase  octadecenoate
   ATP + CoA + Octadecenoate (n-C18:1) <=> AMP + Octadecenoyl-CoA (n-C18:1CoA) + Diphosphate  (cytosol)
   Genes: FAA1 [YOR317W] or FAA3 [YIL009W] or FAA4 [YMR246W]